Pathway: ABC transporters - Klebsiella pneumoniae subsp. pneumoniae KPNIH10
KEGG pathway kpc02010
Organism: Klebsiella pneumoniae subsp. pneumoniae KPNIH10 (Prokaryotes > Bacteria > Enterobacteria > Klebsiella)
Derived from the reference map by orthology, which does not show that the pathway is active here.
Class: Environmental Information Processing > Membrane transport

The ATP-binding cassette (ABC) transporters form one of the largest known protein families, and are widespread in bacteria, archaea, and eukaryotes. They couple ATP hydrolysis to active transport of a wide variety of substrates such as ions, sugars, lipids, sterols, peptides, proteins, and drugs. The structure of a prokaryotic ABC transporter usually consists of three components; typically two integral membrane proteins each having six transmembrane segments, two peripheral proteins that bind and hydrolyze ATP, and a periplasmic (or lipoprotein) substrate-binding protein. Many of the genes for the three components form operons as in fact observed in many bacterial and archaeal genomes. On the other hand, in a typical eukaryotic ABC transporter, the membrane spanning protein and the ATP-binding protein are fused, forming a multi-domain protein with the membrane-spanning domain (MSD) and the nucleotide-binding domain (NBD).

Interactions and regulation (reference wiring, genes placed by orthology)
Sulfate/Thiosulfate is linked to the complex of KPNIH10_18740 [cysA] + cysW + KPNIH10_18750 [cysU] + KPNIH10_18755 [cysP] (relation type not given).
Orthophosphate is linked to the complex of KPNIH10_26300 [pstB] + pstA + pstC + KPNIH10_26315 [pstS] (relation type not given).
Nitrate/Nitrite/Cyanate is linked to the complex of KPNIH10_15840 [nrtC] + KPNIH10_15845 [nrtB] + KPNIH10_15850 [nrtA] (relation type not given).
L-Lysine/L-Arginine/L-Ornithine is linked to the complex of KPNIH10_06720 [argT]/KPNIH10_18385 [argT] + KPNIH10_18375 [hisQ] + KPNIH10_18370 [hisM] + KPNIH10_18365 [hisP] (relation type not given).
L-Glutamine is linked to the complex of glnQ + glnP + glnH (relation type not given).
Orthophosphoric monoester is linked to the complex of KPNIH10_05145 [phnC]/KPNIH10_26790 [phnC] + KPNIH10_05130 [phnE]/KPNIH10_05135 [phnE]/KPNIH10_26800 [phnE] + KPNIH10_05140 [phnD]/KPNIH10_26795 [phnD] (relation type not given).
L-Histidine is linked to the complex of KPNIH10_18365 [hisP] + KPNIH10_18375 [hisQ] + KPNIH10_18370 [hisM] + KPNIH10_18380 [hisJ] (relation type not given).
Taurine is linked to the complex of tauB + KPNIH10_05270 [tauC] + tauA (relation type not given).
Alkanesulfonate is linked to the complex of ssuB/KPNIH10_15245 [ssuB] + ssuC/KPNIH10_15250 [ssuC] + KPNIH10_09275 [ssuA] group (KPNIH10_09275 [ssuA], KPNIH10_15255 [ssuA], KPNIH10_15260 [ssuA], KPNIH10_21000 [ssuA]) (relation type not given).
4-Amino-5-hydroxymethyl-2-methylpyrimidine/N-Formyl-4-amino-5-aminomethyl-2-methylpyrimidine is linked to the complex of KPNIH10_13685 [thiZ] + KPNIH10_13695 [thiY] (relation type not given).
L-Arginine is linked to the complex of KPNIH10_08915 [artP] + KPNIH10_08905 [artQ] + artM + KPNIH10_08910 [artI] + KPNIH10_02105 [artJ]/KPNIH10_08895 [artJ] (relation type not given).
L-Glutamate/L-Aspartate is linked to the complex of artP + KPNIH10_07575 [gltJ] + KPNIH10_07570 [gltK] + KPNIH10_07580 [gltI] (relation type not given).
Spermidine/Putrescine is linked to the complex of potA + potB + potC + potD (relation type not given).
Thiamine is linked to the complex of thiQ + thiP + tbpA (relation type not given).
Fe3+ is linked to the complex of KPNIH10_14130 [afuC]/KPNIH10_15145 [afuC] + KPNIH10_14120 [afuB]/KPNIH10_15150 [afuB] + KPNIH10_14125 [afuA]/KPNIH10_15155 [afuA] (relation type not given).
Molybdate is linked to the complex of KPNIH10_08015 [modF] + modC + modB + modA/KPNIH10_15350 [modA]/KPNIH10_16155 [modA] (relation type not given).
L-Cystine is linked to the complex of KPNIH10_16845 [tcyC] + KPNIH10_16850 [tcyB] + KPNIH10_16860 [tcyA] (relation type not given).
Lipoprotein is linked to the complex of lolD + KPNIH10_09950 [lolC_E_F]/KPNIH10_09960 [lolC_E_F] (relation type not given).
Putrescine is linked to the complex of KPNIH10_08870 [potI] + potG + KPNIH10_08855 [potF] + KPNIH10_08865 [potH] (relation type not given).
2-Aminoethylphosphonate is linked to the complex of KPNIH10_25990 [phnT] + KPNIH10_25995 [phnS] + KPNIH10_25985 [phnU] (relation type not given).
Lipopolysaccharide is linked to the complex of KPNIH10_23640 [lptB] + KPNIH10_02655 [lptG] + KPNIH10_02650 [lptF] (relation type not given).
Heme is linked to the complex of KPNIH10_15120 [ccmA] + KPNIH10_15115 [ccmB] + KPNIH10_15110 [ccmC] (relation type not given).
Maltose/Maltodextrin is linked to the complex of KPNIH10_01405 [malK]/KPNIH10_05855 [malK] + malG + malF + malE (relation type not given).
Betaine/Choline/L-Proline is linked to the complex of KPNIH10_20335 [proV] + KPNIH10_20340 [proW] + proX (relation type not given).
Betaine/Choline/L-Proline is linked to the complex of KPNIH10_17715 [opuA] + KPNIH10_17710 [opuBD]/KPNIH10_17720 [opuBD] + KPNIH10_17725 [opuC] (relation type not given).
Galactose oligosaccharide/Cyclomaltodextrin/Maltodextrin is linked to the complex of KPNIH10_01405 [malK]/KPNIH10_05855 [malK] + KPNIH10_05870 [ganQ] + KPNIH10_05865 [ganP] + KPNIH10_05860 [cycB] (relation type not given).
L-Valine/L-Leucine/L-Isoleucine is linked to the complex of livF/KPNIH10_05205 [livF]/KPNIH10_16185 [livF] + livG/KPNIH10_16190 [livG] + livM/KPNIH10_05215 [livM]/KPNIH10_16195 [livM] + KPNIH10_05220 [livH]/KPNIH10_16200 [livH]/KPNIH10_24755 [livH] + KPNIH10_05225 [livK] group (KPNIH10_05225 [livK], KPNIH10_16205 [livK], KPNIH10_24760 [livK], KPNIH10_24775 [livK]) (relation type not given).
Mannitol/D-Sorbitol is linked to KPNIH10_01405 [malK]/KPNIH10_05855 [malK] (relation type not given).
D-Methionine is linked to the complex of metN group (metN, KPNIH10_11705 [metN], KPNIH10_12885 [metN], KPNIH10_21025 [metN]) + KPNIH10_04710 [metI] group (KPNIH10_04710 [metI], KPNIH10_11710 [metI], KPNIH10_12880 [metI], KPNIH10_21020 [metI]) + metQ group (metQ, KPNIH10_11700 [metQ], KPNIH10_12890 [metQ], KPNIH10_21015 [metQ], KPNIH10_25835 [metQ]) (relation type not given).
Urea is linked to the complex of KPNIH10_08175 [urtE]/KPNIH10_12660 [urtE] + KPNIH10_12655 [urtD] + KPNIH10_12650 [urtC] + KPNIH10_12645 [urtB] + KPNIH10_12640 [urtA] (relation type not given).
Pectate/D-Galacturonate is linked to the complex of KPNIH10_21535 [togA] + KPNIH10_21530 [togN] + KPNIH10_21525 [togM] + KPNIH10_21540 [togB] (relation type not given).
Oligopeptide is linked to the complex of KPNIH10_15700 [oppF] + oppD + KPNIH10_15710 [oppC] + oppB + KPNIH10_09420 [oppA]/KPNIH10_11140 [oppA]/KPNIH10_15720 [oppA] (relation type not given).
Dipeptide/Heme/5-Aminolevulinate is linked to the complex of dppF + dppD + KPNIH10_25150 [dppC] + KPNIH10_25155 [dppB] + KPNIH10_14280 [dppA]/KPNIH10_25160 [dppA] (relation type not given).
alpha,alpha-Trehalose/Maltose is linked to KPNIH10_01405 [malK]/KPNIH10_05855 [malK] (relation type not given).
Glutathione is linked to the complex of KPNIH10_08520 [gsiD] + KPNIH10_08515 [gsiC] + KPNIH10_08510 [gsiB] (relation type not given).
Nickel(2+) is linked to the complex of nikE + nikD + nikC + KPNIH10_24915 [nikB] + KPNIH10_24910 [nikA] (relation type not given).
Fe(III)dicitrate is linked to the complex of fecB + fecC + KPNIH10_26550 [fecE] + fecD (relation type not given).
Phospholipid is linked to the complex of KPNIH10_23610 [mlaF] + KPNIH10_23605 [mlaE] + KPNIH10_23595 [mlaC] + KPNIH10_23600 [mlaD] + KPNIH10_23590 [mlaB] (relation type not given).
Vitamin B12 is linked to the complex of KPNIH10_15565 [btuD] + KPNIH10_15580 [btuC] + KPNIH10_04515 [btuF] (relation type not given).
Coelichelin/Fe-enterobactin is linked to the complex of KPNIH10_07210 [fepB] + KPNIH10_07200 [fepD] + KPNIH10_07190 [fepC] + KPNIH10_07195 [fepG] (relation type not given).
Fe(III)hydroxamate is linked to the complex of KPNIH10_04485 [fhuD] + KPNIH10_04490 [fhuB] + KPNIH10_04480 [fhuC] (relation type not given).
Zinc cation is linked to the complex of znuC + znuB + znuA (relation type not given).
Fe2+/Manganese is linked to the complex of KPNIH10_20690 [sitB] + KPNIH10_20700 [sitD] + KPNIH10_20695 [sitC] + KPNIH10_20685 [sitA] (relation type not given).
L-Arabinose is linked to the complex of araG + araH + KPNIH10_16750 [araF] (relation type not given).
Methyl beta-D-galactoside is linked to the complex of KPNIH10_17815 [mglA] + mglC + KPNIH10_17820 [mglB] (relation type not given).
D-Xylose is linked to the complex of KPNIH10_25330 [xylG] + KPNIH10_25335 [xylH] + xylF (relation type not given).
AI-2/D-Ribose/D-Xylose is linked to the complex of KPNIH10_00040 [rbsA] group (KPNIH10_00040 [rbsA], KPNIH10_01725 [rbsA], KPNIH10_07370 [rbsA], KPNIH10_13295 [rbsA]) + rbsC group (rbsC, KPNIH10_01720 [rbsC], KPNIH10_07360 [rbsC], KPNIH10_07365 [rbsC], KPNIH10_13300 [rbsC]) + KPNIH10_00050 [rbsB] group (KPNIH10_00050 [rbsB], KPNIH10_01715 [rbsB], KPNIH10_07375 [rbsB], KPNIH10_13285 [rbsB]) (relation type not given).
D-Galactofuranose is linked to the complex of KPNIH10_02405 [ytfQ] + KPNIH10_02410 [ytfR] + KPNIH10_02415 [ytfT]/KPNIH10_02420 [ytfT] (relation type not given).
Cobalt ion is linked to the complex of KPNIH10_21165 [cbiQ] + KPNIH10_21175 [cbiM] + cbiO + KPNIH10_21170 [cbiN] (relation type not given).
Nickel is linked to the complex of KPNIH10_21165 [cbiQ] + KPNIH10_21175 [cbiM] + cbiO (relation type not given).
D-Rhamnose is linked to the complex of KPNIH10_00320 [rhaT] + KPNIH10_00310 [rhaQ] + KPNIH10_00315 [rhaP] + KPNIH10_00325 [rhaS] (relation type not given).
Erythritol is linked to the complex of KPNIH10_07130 [eryE] + KPNIH10_07125 [eryF] + KPNIH10_07140 [eryG] (relation type not given).
AI-2 is linked to the complex of KPNIH10_23105 [lsrA] + KPNIH10_23095 [lsrD] + KPNIH10_23100 [lsrC] + KPNIH10_23090 [lsrB] (relation type not given).
sn-Glycerol 3-phosphate is linked to the complex of ugpC/KPNIH10_02735 [ugpC] + KPNIH10_02745 [ugpE]/KPNIH10_24715 [ugpE] + KPNIH10_02750 [ugpA]/KPNIH10_24720 [ugpA] + KPNIH10_02730 [ugpB]/KPNIH10_24725 [ugpB] (relation type not given).
myo-Inositol is linked to the complex of KPNIH10_06630 [inositol transport system ATP-binding protein] + KPNIH10_06635 [inositol transport system permease protein] + KPNIH10_06625 [inositol transport system substrate-binding protein]/KPNIH10_15960 [inositol transport system substrate-binding protein] (relation type not given).

Genes
KPNIH10_18755: thiosulfate transporter subunit [K02048]
KPNIH10_25725: sulfate transporter subunit [K23163]
KPNIH10_18750: sulfate/thiosulfate transporter subunit [K02046]
cysW (KPNIH10_18745): sulfate/thiosulfate transporter permease subunit [K02047]
KPNIH10_18740: sulfate/thiosulfate transporter subunit [K02045; EC 7.3.2.3]
KPNIH10_15850: NrtA [K15576]
KPNIH10_15845: nitrate ABC transporter permease [K15577]
KPNIH10_15840: nitrate ABC transporter ATP-binding protein [K15578; EC 7.3.2.4]
tauA (KPNIH10_05260): taurine ABC transporter substrate-binding protein [K15551]
KPNIH10_05270: taurine transporter subunit [K15552]
tauB (KPNIH10_05265): taurine transporter ATP-binding subunit [K10831; EC 7.6.2.7]
KPNIH10_09275: alkanesulfonate transporter substrate-binding subunit [K15553]
KPNIH10_15255: ABC transporter substrate-binding protein [K15553]
KPNIH10_15260: sulfonate ABC transporter substrate-binding protein [K15553]
KPNIH10_21000: ABC transporter [K15553]
ssuC (KPNIH10_09265): alkanesulfonate transporter permease subunit [K15554]
KPNIH10_15250: sulfonate ABC transporter permease [K15554]
ssuB (KPNIH10_09260): aliphatic sulfonates transport ATP-binding subunit [K15555; EC 7.6.2.14]
KPNIH10_15245: ABC transporter [K15555; EC 7.6.2.14]
KPNIH10_13695: thiamine biosynthesis protein [K15598]
KPNIH10_13685: ABC transporter ATPase [K15600]
modA (KPNIH10_08030): molybdate transporter [K02020]
KPNIH10_15350: molybdate ABC transporter substrate-binding protein [K02020]
KPNIH10_16155: molybdenum ABC transporter substrate-binding protein [K02020]
modB (KPNIH10_08035): molybdate ABC transporter permease [K02018]
modC (KPNIH10_08040): molybdate transporter ATP-binding protein [K02017; EC 7.3.2.5]
KPNIH10_08015: molybdenum ABC transporter ATP-binding protein [K05776]
KPNIH10_14125: ABC transporter substrate-binding protein [K02012]
KPNIH10_15155: iron ABC transporter substrate-binding protein [K02012]
KPNIH10_14120: ABC transporter permease [K02011]
KPNIH10_15150: spermidine/putrescine ABC transporter permease [K02011]
KPNIH10_14130: ABC transporter substrate-binding protein [K02010; EC 7.2.2.7]
KPNIH10_15145: lipase [K02010; EC 7.2.2.7]
tbpA (KPNIH10_03960): thiamine ABC transporter substrate-binding protein [K02064]
thiP (KPNIH10_03955): thiamine ABC transporter permease [K02063]
thiQ (KPNIH10_03950): thiamine ABC transporter ATP-binding protein [K02062; EC 7.6.2.15]
potD (KPNIH10_09990): spermidine/putrescine ABC transporter substrate-binding protein [K11069]
potC (KPNIH10_09995): spermidine/putrescine ABC transporter permease [K11070]
potB (KPNIH10_10000): spermidine/putrescine ABC transporter permease [K11071]
potA (KPNIH10_10005): putrescine/spermidine ABC transporter ATPase [K11072; EC 7.6.2.11]
KPNIH10_08855: spermidine/putrescine ABC transporter substrate-binding protein [K11073]
KPNIH10_08870: spermidine/putrescine ABC transporter permease [K11074]
KPNIH10_08865: spermidine/putrescine ABC transporter permease [K11075]
potG (KPNIH10_08860): putrescine transporter ATP-binding subunit [K11076; EC 7.6.2.16]
KPNIH10_25995: 2-aminoethylphosphonate ABC transporter substrate-binding protein [K11081]
KPNIH10_25985: 2-aminoethylphosphonate transport system permease PhnU [K11083]
KPNIH10_25990: phosphonate ABC transporter ATP-binding protein [K11084]
proX (KPNIH10_20345): glycine/betaine ABC transporter substrate-binding protein [K02002]
KPNIH10_20340: glycine/betaine ABC transporter permease [K02001]
KPNIH10_20335: glycine/betaine ABC transporter ATP-binding protein [K02000; EC 7.6.2.9]
KPNIH10_17725: osmoprotectant uptake system substrate-binding protein [K05845]
KPNIH10_17710: osmoprotectant uptake system permease [K05846]
KPNIH10_17720: osmoprotectant uptake system permease [K05846]
KPNIH10_17715: ATP-binding protein [K05847; EC 7.6.2.9]
malE (KPNIH10_01400): sugar ABC transporter substrate-binding protein [K10108]
malF (KPNIH10_01395): maltose transporter membrane protein [K10109]
malG (KPNIH10_01390): maltose transporter permease [K10110]
KPNIH10_01405: maltose/maltodextrin transporter ATP-binding protein [K10111; EC 7.5.2.-]
KPNIH10_05855: sugar ABC transporter ATP-binding protein [K10111; EC 7.5.2.-]
KPNIH10_05860: cyclodextrin-binding protein [K15770]
KPNIH10_05865: arabinogalactan ABC transporter permease [K15771]
KPNIH10_05870: arabinogalactan oligomer transport system permease GanQ [K15772]
KPNIH10_21540: sugar ABC transporter substrate-binding protein [K10192]
KPNIH10_21525: sugar ABC transporter permease [K10193]
KPNIH10_21530: sugar ABC transporter permease [K10194]
KPNIH10_21535: sugar ABC transporter ATP-binding protein [K10195]
KPNIH10_23595: ABC transporter substrate-binding protein [K07323]
KPNIH10_23600: phospholipid ABC transporter substrate-binding protein [K02067]
KPNIH10_23605: ABC transporter permease [K02066]
KPNIH10_23590: phospholipid ABC transporter substrate-binding protein [K07122]
KPNIH10_23610: ABC transporter ATP-binding protein [K02065]
KPNIH10_00050: D-ribose transporter subunit RbsB [K10439]
KPNIH10_01715: transcriptional regulator [K10439]
KPNIH10_07375: ABC transporter substrate-binding protein [K10439]
KPNIH10_13285: sugar ABC transporter substrate-binding protein [K10439]
rbsC (KPNIH10_00045): ribose ABC transporter permease [K10440]
KPNIH10_01720: ribose ABC transporter permease [K10440]
KPNIH10_07360: ABC transporter permease [K10440]
KPNIH10_07365: membrane protein [K10440]
KPNIH10_13300: ABC transporter permease [K10440]
KPNIH10_00040: sugar ABC transporter ATP-binding protein [K10441; EC 7.5.2.7]
KPNIH10_01725: D-ribose transporter ATP-binding protein [K10441; EC 7.5.2.7]
KPNIH10_07370: sugar ABC transporter ATPase [K10441; EC 7.5.2.7]
KPNIH10_13295: ABC transporter ATP-binding protein [K10441; EC 7.5.2.7]
KPNIH10_00035: D-ribose pyranase [K06726; EC 5.4.99.62]
KPNIH10_16750: sugar ABC transporter substrate-binding protein [K10537]
araH (KPNIH10_16740): L-arabinose transporter permease [K10538]
araG (KPNIH10_16745): L-arabinose transporter ATP-binding protein [K10539; EC 7.5.2.12]
KPNIH10_02405: sugar ABC transporter substrate-binding protein [K23508]
KPNIH10_02415: sugar ABC transporter permease [K23509]
KPNIH10_02420: ABC transporter permease [K23509]
KPNIH10_02410: sugar ABC transporter ATP-binding protein [K10820; EC 7.5.2.9]
KPNIH10_17820: sugar ABC transporter substrate-binding protein [K10540]
mglC (KPNIH10_17810): beta-methylgalactoside transporter permease [K10541]
KPNIH10_17815: sugar ABC transporter ATP-binding protein [K10542; EC 7.5.2.11]
xylF (KPNIH10_25325): D-xylose transporter subunit XylF [K10543]
KPNIH10_25335: sugar ABC transporter permease [K10544]
KPNIH10_25330: xylose transporter [K10545; EC 7.5.2.10]
KPNIH10_00325: ABC transporter substrate-binding protein [K10559]
KPNIH10_00315: branched-chain amino acid ABC transporter permease [K10560]
KPNIH10_00310: branched-chain amino acid ABC transporter permease [K10561]
KPNIH10_00320: hypothetical protein [K10562; EC 7.5.2.-]
KPNIH10_07140: ABC transporter substrate-binding protein [K17202]
KPNIH10_07125: sugar ABC transporter permease [K17203]
KPNIH10_07130: sugar ABC transporter ATP-binding protein [K17204]
KPNIH10_06625: rhizopine-binding protein [K17213]
KPNIH10_15960: rhizopine-binding protein [K17213]
KPNIH10_06635: ABC transporter [K17214]
KPNIH10_06630: D-ribose transporter ATP-binding protein [K17215]
KPNIH10_02730: ABC transporter substrate-binding protein [K05813]
KPNIH10_24725: glycerol-3-phosphate ABC transporter substrate-binding protein [K05813]
KPNIH10_02750: sugar ABC transporter permease [K05814]
KPNIH10_24720: glycerol-3-phosphate transporter permease [K05814]
KPNIH10_02745: ABC transporter permease [K05815]
KPNIH10_24715: glycerol-3-phosphate transporter membrane protein [K05815]
KPNIH10_02735: ABC transporter [K05816; EC 7.6.2.10]
ugpC (KPNIH10_24710): glycerol-3-phosphate transporter ATP-binding subunit [K05816; EC 7.6.2.10]
KPNIH10_26315: phosphate ABC transporter substrate-binding protein [K02040]
pstC (KPNIH10_26310): phosphate transporter permease subunit PstC [K02037]
pstA (KPNIH10_26305): phosphate transporter permease subunit PtsA [K02038]
KPNIH10_26300: phosphate ABC transporter ATP-binding protein [K02036; EC 7.3.2.1]
KPNIH10_05140: phosphonate ABC transporter substrate-binding protein [K02044]
KPNIH10_26795: phosphate ABC transporter substrate-binding protein [K02044]
KPNIH10_05130: phosphonate ABC transporter permease [K02042]
KPNIH10_05135: phosphonate ABC transporter permease [K02042]
KPNIH10_26800: phosphate ABC transporter permease [K02042]
KPNIH10_05145: phosphonate ABC transporter ATP-binding protein [K02041; EC 7.3.2.2]
KPNIH10_26790: phosphonate ABC transporter ATP-binding protein [K02041; EC 7.3.2.2]
KPNIH10_06720: ABC transporter substrate-binding protein [K10013]
KPNIH10_18385: histidine ABC transporter substrate-binding protein HisJ [K10013]
KPNIH10_18370: amino acid ABC transporter permease [K10015]
KPNIH10_18375: amino acid ABC transporter permease [K10016]
KPNIH10_18365: amino acid transporter [K10017; EC 7.4.2.1]
KPNIH10_18380: histidine ABC transporter substrate-binding protein HisJ [K10014]
glnH (KPNIH10_08375): glutamine ABC transporter substrate-bindnig protein [K10036]
glnP (KPNIH10_08370): glutamine ABC transporter permease [K10037]
glnQ (KPNIH10_08365): glutamine ABC transporter ATP-binding protein [K10038; EC 7.4.2.1]
KPNIH10_02105: arginine ABC transporter substrate-binding protein [K09996]
KPNIH10_08895: arginine ABC transporter substrate-binding protein [K09996]
KPNIH10_08910: arginine ABC transporter substrate-binding protein [K09997]
artM (KPNIH10_08900): arginine transporter permease subunit ArtM [K09998]
KPNIH10_08905: arginine transporter permease subunit ArtQ [K09999]
KPNIH10_08915: arginine ABC transporter ATP-binding protein [K10000; EC 7.4.2.1]
KPNIH10_07580: amino acid transporter [K10001]
KPNIH10_07570: amino acid ABC transporter permease [K10002]
KPNIH10_07575: amino acid ABC transporter permease [K10003]
artP (KPNIH10_07565): arginine transporter ATP-binding subunit [K10004; EC 7.4.2.1]
KPNIH10_16860: cystine transporter subunit [K02424]
KPNIH10_16850: amino acid ABC transporter permease [K10009]
KPNIH10_16845: amino acid ABC transporter ATP-binding protein [K10010; EC 7.4.2.1]
KPNIH10_05225: branched-chain amino acid ABC transporter substrate-binding protein [K01999]
KPNIH10_16205: amino acid ABC transporter substrate-binding protein [K01999]
KPNIH10_24760: leucine ABC transporter substrate-binding protein [K01999]
KPNIH10_24775: leucine ABC transporter substrate-binding protein [K01999]
KPNIH10_05220: branched-chain amino acid ABC transporter permease [K01997]
KPNIH10_16200: branched-chain amino acid transporter permease subunit LivH [K01997]
KPNIH10_24755: branched-chain amino acid transporter permease subunit LivH [K01997]
KPNIH10_05215: branched-chain amino acid ABC transporter permease [K01998]
KPNIH10_16195: branched-chain amino acid ABC transporter permease [K01998]
livM (KPNIH10_24750): leucine/isoleucine/valine transporter permease subunit [K01998]
livG (KPNIH10_05210): leucine/isoleucine/valine transporter ATP-binding subunit [K01995]
KPNIH10_16190: ABC transporter [K01995]
livG (KPNIH10_24745): leucine/isoleucine/valine transporter ATP-binding subunit [K01995]
KPNIH10_05205: amino acid ABC transporter ATPase [K01996]
KPNIH10_16185: ABC transporter ATP-binding protein [K01996]
livF (KPNIH10_24740): leucine/isoleucine/valine transporter ATP-binding subunit [K01996]
metQ (KPNIH10_04705): DL-methionine transporter substrate-binding subunit [K02073]
KPNIH10_11700: methionine-binding protein [K02073]
KPNIH10_12890: metal ABC transporter substrate-binding protein [K02073]
metQ (KPNIH10_15575): DL-methionine transporter substrate-binding subunit [K02073]
KPNIH10_21015: metal ABC transporter substrate-binding protein [K02073]
KPNIH10_25835: membrane protein [K02073]
KPNIH10_04710: DL-methionine transporter permease subunit [K02072]
KPNIH10_11710: methionine ABC transporter permease [K02072]
KPNIH10_12880: metal ABC transporter permease [K02072]
KPNIH10_21020: ABC transporter permease [K02072]
metN (KPNIH10_04715): DL-methionine transporter ATP-binding subunit [K02071]
KPNIH10_11705: methionine ABC transporter ATP-binding protein [K02071]
KPNIH10_12885: methionine ABC transporter ATP-binding protein [K02071]
KPNIH10_21025: methionine ABC transporter ATP-binding protein [K02071]
KPNIH10_12640: branched-chain amino acid ABC transporter substrate-binding protein [K11959]
KPNIH10_12645: urea ABC transporter permease [K11960]
KPNIH10_12650: amino acid ABC transporter permease [K11961]
KPNIH10_12655: urea ABC transporter ATP-binding protein [K11962]
KPNIH10_08175: branched-chain amino acid ABC transporter ATP-binding protein [K11963]
KPNIH10_12660: urea ABC transporter ATP-binding protein [K11963]
KPNIH10_09420: peptide ABC transporter substrate-binding protein [K15580]
KPNIH10_11140: peptide ABC transporter substrate-binding protein [K15580]
KPNIH10_15720: peptide ABC transporter substrate-binding protein [K15580]
oppB (KPNIH10_15715): oligopeptide transporter permease [K15581]
KPNIH10_15710: peptide ABC transporter permease [K15582]
oppD (KPNIH10_15705): oligopeptide transporter ATP-binding component [K15583]
KPNIH10_15700: peptide ABC transporter ATP-binding protein [K10823]
KPNIH10_14280: peptide ABC transporter substrate-binding protein [K12368]
KPNIH10_25160: peptide ABC transporter substrate-binding protein [K12368]
KPNIH10_25155: peptide transporter [K12369]
KPNIH10_25150: peptide transporter [K12370]
dppD (KPNIH10_25145): peptide ABC transporter ATP-binding protein [K12371]
dppF (KPNIH10_25140): peptide ABC transporter ATP-binding protein [K12372]
KPNIH10_11040: peptide ABC transporter substrate-binding protein [K19226]
KPNIH10_11035: peptide ABC transporter permease [K19227]
KPNIH10_10875: peptide ABC transporter permease [K19228]
KPNIH10_10870: peptide ABC transporter ATP-binding protein [K19229]
KPNIH10_10865: peptide ABC transporter ATP-binding protein [K19230]
KPNIH10_24910: nickel ABC transporter substrate-binding protein [K15584]
KPNIH10_24915: nickel transporter permease NikB [K15585]
nikC (KPNIH10_24920): nickel transporter permease NikC [K15586]
nikD (KPNIH10_24925): nickel ABC transporter ATP-binding protein [K15587; EC 7.2.2.11]
nikE (KPNIH10_24930): nickel ABC transporter ATP-binding protein [K10824; EC 7.2.2.11]
KPNIH10_08510: glutathione ABC transporter substrate-binding protein [K13889]
KPNIH10_08515: glutathione ABC transporter permease [K13890]
KPNIH10_08520: glutathione ABC transporter permease [K13891]
KPNIH10_17940: antibiotic ABC transporter substrate-binding protein [K13893]
KPNIH10_17945: microcin ABC transporter permease [K13894]
KPNIH10_17950: microcin ABC transporter permease [K13895]
KPNIH10_17955: microcin ABC transporter ATP-binding protein [K13896]
fecB (KPNIH10_26565): iron-dicitrate transporter substrate-binding subunit [K23181]
fecD (KPNIH10_26555): iron-dicitrate transporter subunit FecD [K23182]
fecC (KPNIH10_26560): iron-dicitrate transporter permease subunit [K23183]
KPNIH10_26550: iron ABC transporter [K23184; EC 7.2.2.18]
KPNIH10_07210: iron-enterobactin ABC transporter substrate-binding protein [K23185]
KPNIH10_07200: iron-enterobactin transporter membrane protein [K23186]
KPNIH10_07195: iron-enterobactin transporter permease [K23187]
KPNIH10_07190: iron-enterobactin transporter ATP-binding protein [K23188; EC 7.2.2.17, 7.2.2.-]
KPNIH10_04485: iron-hydroxamate transporter substrate-binding subunit [K23227]
KPNIH10_04490: iron ABC transporter [K23228]
KPNIH10_04480: iron-hydroxamate transporter ATP-binding subunit [K10829; EC 7.2.2.16]
KPNIH10_04515: vitamin B12-transporter protein BtuF [K06858]
KPNIH10_15580: Vitamin B12 import system permease BtuC [K06073]
KPNIH10_15565: vitamin B12-transporter ATPase [K06074; EC 7.6.2.8]
znuA (KPNIH10_16630): zinc ABC transporter substrate-binding protein [K09815]
znuB (KPNIH10_16640): high-affinity zinc transporter membrane component [K09816]
znuC (KPNIH10_16635): zinc ABC transporter ATPase [K09817; EC 7.2.2.20]
KPNIH10_20685: iron ABC transporter substrate-binding protein [K11604]
KPNIH10_20695: membrane protein [K11605]
KPNIH10_20700: iron ABC transporter permease [K11606]
KPNIH10_20690: manganese/iron transporter ATP-binding protein [K11607]
KPNIH10_21170: cobalamin biosynthesis protein CbiN [K02009]
KPNIH10_21175: cobalamin biosynthesis protein CbiM [K02007]
KPNIH10_21165: cobalamin biosynthesis protein CbiQ [K02008]
cbiO (KPNIH10_21160): cobalt transporter ATP-binding subunit [K02006]
KPNIH10_23090: autoinducer 2-binding protein lsrB [K10555]
KPNIH10_23100: ABC transporter permease [K10556]
KPNIH10_23095: autoinducer 2 import system permease LsrD [K10557]
KPNIH10_23105: ABC transporter ATP-binding protein [K10558]
KPNIH10_09950: outer membrane-specific lipoprotein transporter subunit LolC [K09808]
KPNIH10_09960: outer membrane-specific lipoprotein transporter subunit LolE [K09808]
lolD (KPNIH10_09955): lipoprotein ABC transporter ATP-binding protein [K09810; EC 7.6.2.-]
KPNIH10_15105: cell shape determination protein CcmD [K02196]
KPNIH10_15110: heme ABC transporter permease [K02195]
KPNIH10_15115: heme ABC transporter permease [K02194]
KPNIH10_15120: cytochrome C biogenesis protein CcmA [K02193; EC 7.6.2.5]
KPNIH10_02650: lipopolysaccharide ABC transporter permease [K07091]
KPNIH10_02655: lipopolysaccharide ABC transporter permease [K11720]
KPNIH10_23640: sugar ABC transporter ATP-binding protein [K06861; EC 7.5.2.5]
ftsX (KPNIH10_24800): cell division protein FtsX [K09811]
KPNIH10_24805: cell division protein FtsE [K09812]
KPNIH10_09140: lipid transporter ATP-binding/permease [K11085; EC 7.5.2.6]
KPNIH10_05775: multidrug ABC transporter ATP-binding protein [K18889]
KPNIH10_05780: multidrug ABC transporter ATP-binding protein [K18890]
KPNIH10_01970: colicin V synthesis protein [K13409]
KPNIH10_09025: amino acid ABC transporter permease [K16012]
KPNIH10_09030: amino acid ABC transporter permease [K16013]
KPNIH10_08995: macrolide transporter [K05685; EC 7.6.2.-]
KPNIH10_18050: multidrug transporter membrane component/ATP-binding component [K06159]

Compounds on the reference map, across all species
Orthophosphate; L-Glutamate; D-Glucose; Heme; Manganese; Glycine; Zinc cation; L-Alanine; L-Lysine; L-Aspartate; Glutathione; Sulfate; L-Arginine; L-Glutamine; L-Serine; Copper; L-Ornithine; L-Phenylalanine; Urea; Nitrite; Sucrose; sn-Glycerol 3-phosphate; D-Fructose; Oligopeptide; Dipeptide; Choline; Glycerol; Biotin; D-Ribose; L-Leucine; Putrescine; L-Histidine; myo-Inositol; N-Acetyl-D-glucosamine; L-Proline; L-Amino acid; D-Mannose; Cobalt ion; D-Xylose; L-Valine; Cellobiose; L-Threonine; Maltose; Adenosine; Lactose; Nitrate; Taurine; Riboflavin; L-Arabinose; HCO3-; Nickel; Inosine; Uridine; Spermidine; Thiosulfate; Deoxyguanosine; D-Galacturonate; Lipopolysaccharide; Thiamine; Xylitol; Guanosine; Mannitol; L-Isoleucine; 5-Aminolevulinate; Pectate; Cytidine; Carnitine; L-Cystine; Raffinose; Erythritol; Deoxyuridine; Deoxyadenosine; Betaine; D-Sorbitol; D-Methionine; Phospholipid; Deoxycytidine; Choline sulfate; Cyclomaltodextrin; alpha,alpha-Trehalose; Orthophosphoric monoester; Hydroxyproline; Inositol 1-phosphate; 4-Trimethylammoniobutanoate; 4-Amino-5-hydroxymethyl-2-methylpyrimidine; Sodium cation; Cyanate; D-Allose; Phthalate; Xylobiose; Bacitracin; Chitobiose; Nopaline; D-Rhamnose; Xanthosine; Lipoprotein; Maltotriose; Maltodextrin; Oleandomycin; Isomaltotriose; Digalacturonate; 2-Aminoethylphosphonate; Galactose oligosaccharide; Methyl beta-D-galactoside; (E)-4-(Trimethylammonio)but-2-enoate; Octopine; Ciprofloxacin; Melibiose; Deoxyinosine; Vitamin B12; Fe(III)hydroxamate; Fe(III)dicitrate; Fe-enterobactin; Molybdate; Norfloxacin; Capsular polysaccharide; Lipo-oligosaccharide; Teichoic acid; Hemine; Sparfloxacin; Moxifloxacin; Polymyxin B; Colistin sulfate; Fe2+; Fe3+; Alkanesulfonate; Coelichelin; AI-2; Mannopine; Nickel(2+); N-Formyl-4-amino-5-aminomethyl-2-methylpyrimidine; alpha-1,5-L-Arabinobiose; alpha-1,5-L-Arabinotriose; alpha-1,5-L-Arabinotetraose; Aldotetraouronic acid; Tungstate; D-Galactofuranose; S-Methyl-L-cysteine; Maltotetraose
